4-oxopentanoate degradation in an organism or community that the file does not name
Subsystem of filtered-Reactions.tbl (DriesClose/Validation-PaRMMoSaHN), a genome-scale metabolic model of an organism or community that the file does not name. It holds 28 reactions and 5 genes.

reaction | equation | compartment | EC | gene rule | PMID
Succinyl-CoA:acetyl-CoA C-acyltransferase | CoA + 3-Oxoadipyl-CoA → Acetyl-CoA + Succinyl-CoA | cytosol | 2.3.1.9, 2.3.1.16 | OCPOBL_18985 | -
acetyl-CoA:propanoyl-CoA 2-C-acetyltransferase | Acetyl-CoA + Propionyl-CoA ⇌ CoA + 2-Methylacetoacetyl-CoA | cytosol | 2.3.1.9, 2.3.1.16 | OCPOBL_18985 | -
butanoyl-CoA:acetyl-CoA C-butanoyltransferase | Acetyl-CoA + Butyryl-CoA ⇌ CoA + 3-Oxohexanoyl-CoA | cytosol | 2.3.1.9, 2.3.1.16 | OCPOBL_18985 | -
(3R)-3-Hydroxyacyl-CoA:NADP+ oxidoreductase | H+ + NADPH + 3-Oxohexanoyl-CoA ⇌ NADP + (R)-Hydroxyhexanoyl-CoA | cytosol | 1.1.1.36 | OCPOBL_03325 or OCPOBL_21570 or OCPOBL_27160 | -
Octanoyl-CoA:acetyl-CoA C-acyltransferase | Acetyl-CoA + Octanoyl-CoA ⇌ CoA + 3-Oxodecanoyl-CoA | cytosol | 2.3.1.9, 2.3.1.16 | OCPOBL_18985 | -
(3R)-3-Hydroxyacyl-CoA:NADP+ oxidoreductase | H+ + NADPH + 3-Oxodecanoyl-CoA ⇌ NADP + (R)-Hydroxydecanoyl-CoA | cytosol | 1.1.1.36 | OCPOBL_03325 or OCPOBL_21570 or OCPOBL_27160 | -
myristoyl-CoA:acetylCoA C-myristoyltransferase | Acetyl-CoA + Myristoyl-CoA ⇌ CoA + 3-Oxopalmitoyl-CoA | cytosol | 2.3.1.9, 2.3.1.16 | OCPOBL_18985 | -
Decanoyl-CoA:acetyl-CoA C-acyltransferase | Acetyl-CoA + Decanoyl-CoA ⇌ CoA + 3-Oxododecanoyl-CoA | cytosol | 2.3.1.9, 2.3.1.16 | OCPOBL_18985 | -
(R)-Hydroxyacyl-CoA:NADP oxidoreductase | H+ + NADPH + 3-Oxododecanoyl-CoA ⇌ NADP + (R)-3-Hydroxydodecanoyl-CoA | cytosol | 1.1.1.36 | OCPOBL_03325 or OCPOBL_21570 or OCPOBL_27160 | -
Hexanoyl-CoA:acetyl-CoA C-acyltransferase | Acetyl-CoA + Hexanoyl-CoA ⇌ CoA + 3-Oxooctanoyl-CoA | cytosol | 2.3.1.9, 2.3.1.16 | OCPOBL_18985 | -
(3R)-3-Hydroxyacyl-CoA:NADP+ oxidoreductase | H+ + NADPH + 3-Oxooctanoyl-CoA ⇌ NADP + (R)-Hydroxyoctanoyl-CoA | cytosol | 1.1.1.36 | OCPOBL_03325 or OCPOBL_21570 or OCPOBL_27160 | -
rxn03796 | CoA + Benzoyl acetyl-CoA ⇌ H+ + Acetyl-CoA + Benzoyl-CoA | cytosol | 2.3.1.9, 2.3.1.16 | OCPOBL_18985 | -
Acyl-CoA:acetyl-CoA C-acyltransferase | Acetyl-CoA + Acyl-CoA ⇌ CoA + 3-Oxoacyl-CoA | cytosol | 2.3.1.9, 2.3.1.16 | OCPOBL_18985 | -
(3R)-3-Hydroxyacyl-CoA:NADP+ oxidoreductase | NADP + (R)-3-Hydroxyacyl-CoA ⇌ H+ + NADPH + 3-Oxoacyl-CoA | cytosol | 1.1.1.36 | OCPOBL_03325 or OCPOBL_21570 or OCPOBL_27160 | -
Lauroyl-CoA:acetyl-CoA C-acyltransferase | Acetyl-CoA + Lauroyl-CoA ⇌ CoA + 3-Oxotetradecanoyl-CoA | cytosol | 2.3.1.9, 2.3.1.16 | OCPOBL_18985 | -
(3R)-3-Hydroxyacyl-CoA:NADP+ oxidoreductase | H+ + NADPH + 3-Oxotetradecanoyl-CoA ⇌ NADP + (R)-3-hydroxytetradecanoyl-coa | cytosol | 1.1.1.36 | OCPOBL_03325 or OCPOBL_21570 or OCPOBL_27160 | -
rxn07681 | Acetyl-CoA + OPC6-CoA ⇌ CoA + 3-Oxo-OPC8-CoA | cytosol | 2.3.1.9, 2.3.1.16 | OCPOBL_18985 | -
rxn07685 | Acetyl-CoA + OPC4-CoA ⇌ CoA + 3-Oxo-OPC6-CoA | cytosol | 2.3.1.9, 2.3.1.16 | OCPOBL_18985 | -
rxn07689 | Acetyl-CoA + (+)-7-Isojasmonic acid CoA ⇌ CoA + 3-Oxo-OPC4-CoA | cytosol | 2.3.1.9, 2.3.1.16 | OCPOBL_18985 | -
rxn07727 | Acetyl-CoA + (4Z,7Z,10Z,13Z,16Z,19Z)-Docosahexaenoyl-CoA ⇌ CoA + (6Z,9Z,12Z,15Z,18Z,21Z)-3-Oxotetracosahexa-6,9,12,15,18,21-enoyl-CoA | cytosol | 2.3.1.9, 2.3.1.16 | OCPOBL_18985 | -
rxn07743 | Acetyl-CoA + (4Z,7Z,10Z,13Z,16Z)-Docosapentaenoyl-CoA ⇌ CoA + (6Z,9Z,12Z,15Z,18Z)-3-Oxotetracosapenta-6,9,12,15,18-enoyl-CoA | cytosol | 2.3.1.9, 2.3.1.16 | OCPOBL_18985 | -
7-methyl-3-oxo-6-octenoyl-CoA:acetyl-CoA C-acyltransferase | CoA + 7-Methyl-3-oxo-6-octenoyl-CoA ⇌ Acetyl-CoA + 5-Methylhex-4-enoyl-CoA | cytosol | 2.3.1.9, 2.3.1.16 | OCPOBL_18985 | -
3-methylcrotonyl-CoA:acetyl-CoA C-acyltransferase | CoA + 5-Methyl-3-oxo-4-hexenoyl-CoA ⇌ H+ + Acetyl-CoA + Dimethylacryloyl-CoA | cytosol | 2.3.1.9, 2.3.1.16 | OCPOBL_18985 | -
acetyl-CoA C-acyltransferase, putative / 3-ketoacyl-CoA thiolase, putative | CoA + 3alpha,7alpha-Dihydroxy-5beta-24-oxocholestanoyl-CoA → Propionyl-CoA + Chenodeoxyglycocholoyl-CoA | cytosol | 2.3.1.9, 2.3.1.16 | OCPOBL_18985 | -
3-ketoacyl-CoA thiolase | CoA + 3-Oxostearoyl-CoA → H+ + Acetyl-CoA + Palmitoyl-CoA | cytosol | 2.3.1.9, 2.3.1.16 | OCPOBL_18985 | -
3_Hydroxybutyryl_CoA_reductase | NAD + M_3_Hydroxybutyryl_CoA ⇌ 2 H+ + NADH + Acetoacetyl-CoA | cytosol | 1.1.1.36 | OCPOBL_03325 or OCPOBL_21570 or OCPOBL_27160 | -
(R)-3-Hydroxybutanoyl-CoA:NADP+ oxidoreductase | H+ + NADPH + Acetoacetyl-CoA → NADP + (R)-3-Hydroxybutanoyl-CoA | cytosol | 1.1.1.36 | OCPOBL_03325 or OCPOBL_21570 or OCPOBL_27160 | -
(S)-3-Hydroxybutanoyl-CoA:NADP+ oxidoreductase | 2 H+ + NADPH + Acetoacetyl-CoA → NADP + 3-Hydroxybutanoyl-CoA | cytosol | 1.1.1.157 | OCPOBL_03325 or OCPOBL_18975 or OCPOBL_21570 or OCPOBL_27160 | -

Genes: OCPOBL_18985, OCPOBL_03325, OCPOBL_21570, OCPOBL_27160, OCPOBL_18975